A KEGG organism pathway
Organism: Candidatus Karelsulcia muelleri BGSS (Prokaryotes > Bacteria > Bacteroidota > Karelsulcia)
Projected from a reference pathway through KEGG orthologs, so not all of it need apply to this organism.

Genes
- IM46_193: DNA polymerase III subunit alpha [K02337; EC 2.7.7.7]
- IM46_008: DNA polymerase III subunit beta [K02338; EC 2.7.7.7]
- IM46_149: DNA mismatch repair protein MutS [K03555]
- IM46_462: DNA mismatch repair protein MutL [K03572]

This pathway is Mismatch repair - Candidatus Karelsulcia muelleri BGSS.
KEGG pathway smub03430
Class: Genetic Information Processing > Replication and repair

DNA mismatch repair (MMR) is a highly conserved biological pathway that plays a key role in maintaining genomic stability. MMR corrects DNA mismatches generated during DNA replication, thereby preventing mutations from becoming permanent in dividing cells. MMR also suppresses homologous recombination and was recently shown to play a role in DNA damage signaling. Defects in MMR are associated with genome-wide instability, predisposition to certain types of cancer including HNPCC, resistance to certain chemotherapeutic agents, and abnormalities in meiosis and sterility in mammalian systems. The Escherichia coli MMR pathway has been extensively studied and is well characterized. In E. coli, the mismatch-activated MutS-MutL-ATP complex licenses MutH to incise the nearest unmethylated GATC sequence. UvrD and an exonuclease generate a gap. This gap is filled by pol III and DNA ligase. The GATC sites are then methylated by Dam. Several human MMR proteins have been identified based on their homology to E. coli MMR proteins. These include human homologs of MutS and MutL. Although E. coli MutS and MutL proteins are homodimers, human MutS and MutL homologs are heterodimers. The role of hemimethylated dGATC sites as a signal for strand discrimination is not conserved from E. coli to human. Human MMR is presumed to be nick-directed in vivo, and is thought to discriminate daughter and template strands using a strand-specific nick.
